Steroid degradation - Actinoplanes sp. L3-i22
KEGG pathway actl00984
Organism: Actinoplanes sp. L3-i22 (Prokaryotes > Bacteria > Actinomycetota > Actinoplanes)
Derived from the reference map by orthology, which does not show that the pathway is active here.
Only part of this genome's gene assignments is listed here.
Class: Metabolism > Xenobiotics biodegradation and metabolism

Reactions:
* Cholesterol => Cholest-4-en-3-one. Cholesterol + Oxygen <=> Cholest-4-en-3-one + Hydrogen peroxide (R01459, EC 1.1.3.6). Catalysed by cholesterol oxidase: L3i22_078650, L3i22_083910, L3i22_093510.
* Cholest-4-en-3-one => Delta4-Dafachronic acid. Cholest-4-en-3-one + 6 Reduced ferredoxin + 6 H+ + 3 Oxygen <=> Delta4-Dafachronic acid + 6 Oxidized ferredoxin + 4 H2O (R11357, EC 1.14.15.29). Catalysed by cholest-4-en-3-one 26-monooxygenase: L3i22_084210.
* Androstenedione => Androsta-1,4-diene-3,17-dione. Androstenedione + Acceptor <=> Androsta-1,4-diene-3,17-dione + Reduced acceptor (R09884, EC 1.3.99.4). Catalysed by 3-oxosteroid 1-dehydrogenase: L3i22_032770, L3i22_083920, L3i22_084560.
* Androsta-1,4-diene-3,17-dione => 9alpha-Hydroxyandrosta-1,4-diene-3,17-dione. Androsta-1,4-diene-3,17-dione + 2 Reduced ferredoxin + 2 H+ + Oxygen <=> 9alpha-Hydroxyandrosta-1,4-diene-3,17-dione + 2 Oxidized ferredoxin + H2O (R09860, EC 1.14.15.30). Catalysed by 3-ketosteroid 9alpha-monooxygenase subunit A: L3i22_084480; 3-ketosteroid 9alpha-monooxygenase subunit B: L3i22_084500.
* 3-Hydroxy-9,10-secoandrosta-1,3,5(10)-triene-9,17-dione => 3,4-Dihydroxy-9,10-secoandrosta-1,3,5(10)-triene-9,17-dione. 3-Hydroxy-9,10-secoandrosta-1,3,5(10)-triene-9,17-dione + Reduced FMN + Oxygen <=> 3,4-Dihydroxy-9,10-secoandrosta-1,3,5(10)-triene-9,17-dione + FMN + H2O (R09819, EC 1.14.14.12). Catalysed by 3-hydroxy-9,10-secoandrosta-1,3,5(10)-triene-9,17-dione monooxygenase: L3i22_084470.
* 3,4-Dihydroxy-9,10-secoandrosta-1,3,5(10)-triene-9,17-dione => 3-Hydroxy-5,9,17-trioxo-4,5:9,10-disecoandrosta-1(10),2-dien-4-oate. 3,4-Dihydroxy-9,10-secoandrosta-1,3,5(10)-triene-9,17-dione + Oxygen <=> 3-Hydroxy-5,9,17-trioxo-4,5:9,10-disecoandrosta-1(10),2-dien-4-oate (R04597, EC 1.13.11.25). Catalysed by 3,4-dihydroxy-9,10-secoandrosta-1,3,5(10)-triene-9,17-dione 4,5-dioxygenase: L3i22_084450.
* 3-Hydroxy-5,9,17-trioxo-4,5:9,10-disecoandrosta-1(10),2-dien-4-oate => 3-[(3aS,4S,7aS)-7a-Methyl-1,5-dioxo-octahydro-1H-inden-4-yl]propanoate. 3-Hydroxy-5,9,17-trioxo-4,5:9,10-disecoandrosta-1(10),2-dien-4-oate + H2O <=> 3-[(3aS,4S,7aS)-7a-Methyl-1,5-dioxo-octahydro-1H-inden-4-yl]propanoate + (2Z,4Z)-2-Hydroxyhexa-2,4-dienoate (R09883, EC 3.7.1.17). Catalysed by 4,5:9,10-diseco-3-hydroxy-5,9,17-trioxoandrosta-1(10),2-diene-4-oate hydrolase: mhpC (L3i22_084460).
* 3-[(3aS,4S,7aS)-7a-Methyl-1,5-dioxo-octahydro-1H-inden-4-yl]propanoate => 3-[(3aS,4S,7aS)-7a-Methyl-1,5-dioxo-octahydro-1H-inden-4-yl]propanoyl-CoA. ATP + 3-[(3aS,4S,7aS)-7a-Methyl-1,5-dioxo-octahydro-1H-inden-4-yl]propanoate + CoA <=> AMP + Diphosphate + 3-[(3aS,4S,7aS)-7a-Methyl-1,5-dioxo-octahydro-1H-inden-4-yl]propanoyl-CoA (R10769, EC 6.2.1.41). Catalysed by HIP---CoA ligase: L3i22_084260.
* 3-[(3aS,4S,7aS)-7a-Methyl-1,5-dioxo-octahydro-1H-inden-4-yl]propanoyl-CoA <=> 3-[(3aS,4S,5R,7aS)-5-Hydroxy-7a-methyl-1-oxooctahydro-1H-inden-4-yl]propanoyl-CoA (R13475, EC 1.1.-.-). Catalysed by hydroxylacyl dehydrogenase: fabG (L3i22_084240).
* (2E)-3-[(3aS,4S,5R,7aS)-5-Hydroxy-7a-methyl-1-oxooctahydro-1H-inden-4-yl]prop-2-enoyl-CoA => 3-[(3aS,4S,5R,7aS)-5-Hydroxy-7a-methyl-1-oxooctahydro-1H-inden-4-yl]-3-hydroxypropanoyl-CoA. (2E)-3-[(3aS,4S,5R,7aS)-5-Hydroxy-7a-methyl-1-oxooctahydro-1H-inden-4-yl]prop-2-enoyl-CoA + H2O <=> 3-[(3aS,4S,5R,7aS)-5-Hydroxy-7a-methyl-1-oxooctahydro-1H-inden-4-yl]-3-hydroxypropanoyl-CoA (R13477, EC 4.2.1.-). Catalysed by enoyl-CoA hydratase: L3i22_078730.
* 3-[(3aS,4S,5R,7aS)-5-Hydroxy-7a-methyl-1-oxooctahydro-1H-inden-4-yl]-3-oxopropanoyl-CoA => Acetyl-CoA + (3aS,4S,5R,7aS)-5-Hydroxy-7a-methyl-1-oxooctahydro-1H-indene-4-carboxyl-CoA. 3-[(3aS,4S,5R,7aS)-5-Hydroxy-7a-methyl-1-oxooctahydro-1H-inden-4-yl]-3-oxopropanoyl-CoA + CoA <=> (3aS,4S,5R,7aS)-5-Hydroxy-7a-methyl-1-oxooctahydro-1H-indene-4-carboxyl-CoA + Acetyl-CoA (R13479, EC 2.3.1.16). Catalysed by acetyl-CoA acyltransferase: fadA (L3i22_054300), atoB (L3i22_084130), atoB (L3i22_084220), fadA (L3i22_094090).
* (3aS,4S,5R,7aS)-5-Hydroxy-7a-methyl-1-oxooctahydro-1H-indene-4-carboxyl-CoA <=> (7aS)-7a-Methyl-1,5-dioxo-2,3,5,6,7,7a-hexahydro-1H-indene-4-carboxyl-CoA (R13480). Catalysed by hydroxylacyl dehydrogenase: fabG.
* (7aS)-7a-Methyl-1,5-dioxo-2,3,5,6,7,7a-hexahydro-1H-indene-4-carboxyl-CoA => (3R)-2-(2-carboxyethyl)-3-methyl-6-oxocyclohex-1-ene-1-carboxyl-CoA. (7aS)-7a-Methyl-1,5-dioxo-2,3,5,6,7,7a-hexahydro-1H-indene-4-carboxyl-CoA + H2O <=> (3R)-2-(2-carboxyethyl)-3-methyl-6-oxocyclohex-1-ene-1-carboxyl-CoA (R13481, EC 4.1.-.-). Catalysed by HIEC-CoA hydrolase: paaG (L3i22_084020).
* 9-Carboxy-6-methyl-3,7-dioxononanoyl-CoA => Acetyl-CoA + 7-Carboxy-4-methyl-5-oxoheptanoyl-CoA. 9-Carboxy-6-methyl-3,7-dioxononanoyl-CoA + CoA <=> 7-Carboxy-4-methyl-5-oxoheptanoyl-CoA + Acetyl-CoA (R13483, EC 2.3.1.16). Catalysed by acetyl-CoA acyltransferase: fadA, atoB.
* (2E)-7-Carboxy-4-methyl-5-oxohept-2-enoyl-CoA => 7-Carboxy-3-hydroxy-4-methyl-5-oxoheptanoyl-CoA. (2E)-7-Carboxy-4-methyl-5-oxohept-2-enoyl-CoA + H2O <=> 7-Carboxy-3-hydroxy-4-methyl-5-oxoheptanoyl-CoA (R13485, EC 4.2.1.-). Catalysed by enoyl-CoA hydratase: paaG (L3i22_084270).
* Delta4-Dafachronic acid => (25S)-3-Oxocholest-4-en-26-oyl-CoA. ATP + Delta4-Dafachronic acid + CoA <=> AMP + Diphosphate + (25S)-3-Oxocholest-4-en-26-oyl-CoA (R10770, EC 6.2.1.42). Catalysed by 3-oxocholest-4-en-26-oate---CoA ligase: L3i22_084150.
* (25R)-3-Oxocholest-4-en-26-oate => (25R)-3-Oxocholest-4-en-26-oyl-CoA. (25R)-3-Oxocholest-4-en-26-oate + ATP + CoA <=> (25R)-3-Oxocholest-4-en-26-oyl-CoA + AMP + Diphosphate (R13461, EC 6.2.1.42). Catalysed by 3-oxocholest-4-en-26-oate---CoA ligase: L3i22_084150.
* (25R)-3-Oxocholest-4-en-26-oyl-CoA <=> (25S)-3-Oxocholest-4-en-26-oyl-CoA (R13462, EC 5.1.99.4). Catalysed by alpha-methylacyl-CoA racemase: mcr (L3i22_027360).
* 5alpha-Androstane-3,17-dione => Androstenedione. 5alpha-Androstane-3,17-dione + Acceptor <=> Androstenedione + Reduced acceptor (R01834, EC 1.3.99.5). Catalysed by 3-oxo-5alpha-steroid 4-dehydrogenase: L3i22_084550.
* 3,24-Dioxocholest-4-en-26-oyl-CoA => Propanoyl-CoA + 3-Oxochol-4-en-24-oyl-CoA. 3,24-Dioxocholest-4-en-26-oyl-CoA + CoA <=> 3-Oxochol-4-en-24-oyl-CoA + Propanoyl-CoA (R13467, EC 2.3.1.16). Catalysed by acetyl-CoA acyltransferase: fadA, atoB.
* 3,22-Dioxochol-4-en-24-oyl-CoA => Acetyl-CoA + 3-Oxopregnene-20-carboxyl-CoA. 3,22-Dioxochol-4-en-24-oyl-CoA + CoA <=> 3-Oxopregnene-20-carboxyl-CoA + Acetyl-CoA (R13471, EC 2.3.1.16). Catalysed by acetyl-CoA acyltransferase: fadA, atoB.
* 3-Oxopregnene-20-carboxyl-CoA => 3-Oxo-4,17-pregnadiene-20-carboxyl-CoA. 3-Oxopregnene-20-carboxyl-CoA + Acceptor <=> 3-Oxo-4,17-pregnadiene-20-carboxyl-CoA + Reduced acceptor (R13472). Catalysed by 3-oxo-4-pregnene-20-carboxyl-CoA dehydrogenase alpha subunit: L3i22_084600.
